De Novo Triacylglycerol Biosynthesis TG(14:1(9Z)/24:1(15Z)/20:1(11Z)) (PW136766)

Organism: Mus musculus
Category: Metabolic
Propagated by homology from PW021798

Reactions among these elements:
1. Dihydroxyacetone phosphate + NADH => Glycerol 3-phosphate + NAD; enzyme: Glycerol-3-phosphate dehydrogenase [NAD(+)], cytoplasmic (Gpd1)
2. Myristoleoyl-CoA + Glycerol 3-phosphate => Coenzyme A + LysoPA(14:1(9Z)/0:0); enzyme: Glycerol-3-phosphate acyltransferase (Gpam)
3. LysoPA(14:1(9Z)/0:0) + Nervonoyl-CoA => Coenzyme A + PA(14:1(9Z)/24:1(15Z)); enzyme: 1-Acyl-sn-glycerol-3-phosphate acyltransferase (Agpat2)
4. PA(14:1(9Z)/24:1(15Z)) + Water => DG(14:1(9Z)/24:1(15Z)/0:0) + Phosphate; enzyme: Phosphatidate phosphatase (Lpin1)
5. DG(14:1(9Z)/24:1(15Z)/0:0) + Gondoyl-CoA => TG(14:1(9Z)/24:1(15Z)/20:1(11Z)) + Coenzyme A; enzyme: Diacylglycerol O-acyltransferase

Proteins:
Glycerol-3-phosphate dehydrogenase [NAD(+)], cytoplasmic (Gpd1, P13707); Glycerol-3-phosphate dehydrogenase [NAD(+)], cytoplasmic (Gpd1, Q5DTS5); Glycerol-3-phosphate acyltransferase; 1-acyl-sn-glycerol-3-phosphate acyltransferase

Genes in the diagram:
Gpam, Agpat1, Lpin1, Dgat1

Metabolites:
Coenzyme A; DG(14:1(9Z)/24:1(15Z)/0:0); Dihydroxyacetone phosphate; Glycerol 3-phosphate; Gondoyl-CoA; Hydrogen Ion; LysoPA(14:1(9Z)/0:0); Myristoleoyl-CoA; NAD; NADH; Nervonoyl-CoA; PA(14:1(9Z)/24:1(15Z)); Phosphate; TG(14:1(9Z)/24:1(15Z)/20:1(11Z)); Water

Summary:
A triglyceride (TG, triacylglycerol, TAG, or triacylglyceride) is an ester derived from glycerol and three fatty acids. Triglycerides are the main constituents of body fat in humans and other animals, as well as vegetable fat. They are also present in the blood to enable the bidirectional transference of adipose fat and blood glucose from the liver, and are a major component of human skin oils. (Wikipedia) De novo biosynthesis of triglycerides is also known as the phosphatidic acid pathway, and it is mainly associated with the liver and adipose tissue. All membrane-localized enzymes are coloured dark green in the image. First, dihydroxyacetone phosphate (or glycerone phosphate) from glycolysis is used by the cytosolic enzyme glycerol-3-phosphate dehydrogenase [NAD(+)] to synthesize sn-glycerol 3-phosphate. Second, the mitochondrial outer membrane enzyme glycerol-3-phosphate acyltransferase esterifies an acyl-group to the sn-1 position of sn-glycerol 3-phosphate to form 1-acyl-sn-glycerol 3-phosphate (lysophosphatidic acid or LPA). The next three steps are localized to the endoplasmic reticulum membrane. The enzyme 1-acyl-sn-glycerol-3-phosphate acyltransferase converts LPA into phosphatidic acid (1,2-diacyl-sn-glycerol 3-phosphate) by esterifying an acyl-group to the sn-2 position of the glycerol backbone. Next, magnesium-dependent phosphatidate phosphatase catalyzes the conversion of phosphatidic acid into diacylglycerol. Last, the enzyme diacylglycerol O-acyltransferase synthesizes triacylglycerol from diacylglycerol and a fatty acyl-CoA.